filtered-Reactions.tbl (DriesClose/Validation-PaRMMoSaHN): mandelate degradation I
Organism: an organism or community that the file does not name
11 reactions and 2 genes.

- H2O + NAD + p-Hydroxybenzaldehyde <=> 2 H+ + NADH + 4-Hydroxybenzoate in the cytosol. 4-hydroxybenzaldehyde:NAD+ oxidoreductase (EC 1.2.1.28), no gene assigned.
- H2O + NADP + p-Hydroxybenzaldehyde <=> 2 H+ + NADPH + 4-Hydroxybenzoate in the cytosol. 4-Hydroxybenzaldehyde:NADP+ oxidoreductase (EC 1.2.1.7), encoded by KMAKEL_18435 or KMAKEL_18440.
- H2O + NAD + Benzaldehyde <=> 2 H+ + NADH + Benzoate in the cytosol. Benzaldehyde:NAD+ oxidoreductase (EC 1.2.1.28), encoded by KMAKEL_18435 or KMAKEL_18440.
- H2O + NADP + Benzaldehyde <=> 2 H+ + NADPH + Benzoate in the cytosol. benzaldehyde:NADP+ oxidoreductase (EC 1.2.1.7), encoded by KMAKEL_18435 or KMAKEL_18440.
- H2O + NADP + p-Tolualdehyde <=> 2 H+ + NADPH + Toluate in the cytosol. p-Methylbenzaldehyde:NADP+ oxidoreductase (EC 1.2.1.7), encoded by KMAKEL_18435 or KMAKEL_18440.
- H2O + NAD + p-Tolualdehyde <=> 2 H+ + NADH + Toluate in the cytosol. Benzaldehyde dehydrogenase (EC 1.2.1.7), encoded by KMAKEL_18435 or KMAKEL_18440.
- H2O + NADP + o-Tolualdehyde <=> 2 H+ + NADPH + o-Toluate in the cytosol. rxn03934 (EC 1.2.1.7), encoded by KMAKEL_18435 or KMAKEL_18440.
- H2O + NADP + m-Tolualdehyde <=> 2 H+ + NADPH + m-toluate in the cytosol. rxn03935 (EC 1.2.1.7), encoded by KMAKEL_18435 or KMAKEL_18440.
- H2O + NAD + m-Tolualdehyde <=> 2 H+ + NADH + m-toluate in the cytosol. Benzaldehyde dehydrogenase (EC 1.2.1.7), encoded by KMAKEL_18435 or KMAKEL_18440.
- H2O + NADP + 3-Hydroxybenzaldehyde <=> 2 H+ + NADPH + 3-Hydroxybenzoate in the cytosol. 3-hydroxybenzaldehyde:NADP+ oxidoreductase (EC 1.2.1.7), encoded by KMAKEL_18435 or KMAKEL_18440.
- H2O + NAD + 3-Hydroxybenzaldehyde <=> 2 H+ + NADH + 3-Hydroxybenzoate in the cytosol. 3-hydroxybenzaldehyde:NAD+ oxidoreductase (EC 1.2.1.28), no gene assigned.

Genes: KMAKEL_18435, KMAKEL_18440